The Consensus Genome-Scale Metabolic Model of Yeast (hongzhonglu/digital_cell_course): Citrate cycle (TCA cycle)
Organism: Saccharomyces cerevisiae S288C
14 reactions and 18 genes.

1. citrate to cis-aconitate(3-), cytoplasmic (r_0303), EC 4.2.1.3
   citrate <-> cis-aconitate + H2O  (cytoplasm)
   Genes: ACO1
   Evidence: PMID 15975908

2. cis-aconitate(3-) to isocitrate (r_2305), EC 4.2.1.3
   cis-aconitate + H2O <-> isocitrate  (cytoplasm)
   Genes: ACO1
   Evidence: PMID 15975908

3. isocitrate dehydrogenase (NADP) (r_0659), EC 1.1.1.42
   isocitrate + NADP(+) <-> 2-oxoglutarate + CO2 + NADPH  (cytoplasm)
   Genes: IDP2
   Evidence: PMID 9175438

4. fumarase, cytoplasmic (r_0452), EC 4.2.1.2
   fumarate + H2O <-> (S)-malate  (cytoplasm)
   Genes: FUM1
   Evidence: PMID 11585823, 20231875

5. malate dehydrogenase, cytoplasmic (r_0714), EC 1.1.1.37
   (S)-malate + NAD <-> H+ + NADH + oxaloacetate  (cytoplasm)
   Genes: MDH2
   Evidence: PMID 11914276

6. succinate-CoA ligase (ADP-forming) (r_1022), EC 6.2.1.5
   ADP + phosphate + succinyl-CoA -> ATP + CoA + succinate  (mitochondrion)
   Genes: LSC2 and LSC1
   Evidence: PMID 9874242

7. succinate dehydrogenase (ubiquinone-6) (r_1021), EC 1.3.5.1
   succinate + ubiquinone-6 <-> fumarate + ubiquinol-6  (mitochondrion)
   Genes: (SDH4 and SDH9 and SDH3 and SDH2) or (SDH4 and SDH3 and SDH1 and SDH2) or (SHH4 and SDH9 and SDH3 and SDH2)
   Evidence: PMID 9929002

8. fumarase (r_0451), EC 4.2.1.2
   fumarate + H2O <-> (S)-malate  (mitochondrion)
   Genes: FUM1
   Evidence: PMID 9627400

9. malate dehydrogenase (r_0713), EC 1.1.1.37
   (S)-malate + NAD <-> H+ + NADH + oxaloacetate  (mitochondrion)
   Genes: MDH1
   Evidence: PMID 9175438

10. citrate synthase (r_0300), EC 2.3.3.1
   acetyl-CoA + H2O + oxaloacetate -> citrate + CoA + H+  (mitochondrion)
   Genes: CIT1 or CIT3
   Evidence: PMID 9140965

11. citrate to cis-aconitate(3-) (r_0302), EC 4.2.1.3
   citrate <-> cis-aconitate + H2O  (mitochondrion)
   Genes: ACO1
   Evidence: PMID 21623372

12. cis-aconitate(3-) to isocitrate (r_0280), EC 4.2.1.3
   cis-aconitate + H2O <-> isocitrate  (mitochondrion)
   Genes: ACO1
   Evidence: PMID 21623372

13. isocitrate dehydrogenase (NAD+) (r_0658), EC 1.1.1.41
   isocitrate + NAD -> 2-oxoglutarate + CO2 + NADH  (mitochondrion)
   Genes: IDH1 and IDH2
   Evidence: PMID 1644826

14. isocitrate dehydrogenase (r_2131), EC 1.1.1.42
   isocitrate + NADP(+) -> 2-oxoglutarate + CO2 + NADPH  (mitochondrion)
   Genes: IDP1
   Evidence: PMID 1989987, 8099357